# Flagellar assembly - Chlamydia trachomatis K/SotonK1
KEGG pathway ctrk02040
Organism: Chlamydia trachomatis K/SotonK1 (Prokaryotes > Bacteria > Chlamydiota > Chlamydia)
Genes are placed on KEGG's reference pathway by orthology. The organism may not use every step.
Class: Cellular Processes > Cell motility

Genes:
- SOTONK1_00764: type III secretion system protein [K02409]
- SOTONK1_00763: hypothetical protein [K02411]
- SOTONK1_00762: type III secretion system ATPase [K02412; EC 7.4.2.8]
- SOTONK1_00712: type III secretion system protein [K02417]
- SOTONK1_00063: type III secretion system protein [K02400]
- SOTONK1_00651: RNA polymerase sigma factor [K03086]
- SOTONK1_00645: RNA polymerase factor sigma-54 [K03092]
- SOTONK1_00064: RNA polymerase sigma factor sigma-28 [K02405]
